L-lysine fermentation to acetate and butanoate in an organism or community that the file does not name
Subsystem of output_orthofinder_from_UTI89 (PaulineGHG/aucomana), a genome-scale metabolic model of an organism or community that the file does not name. It holds 4 reactions and 7 genes.

1. acetate kinase
   ATP + acetate ⇌ ADP + acetyl phosphate  (cytosol)
   Genes: (SF3155) or (SF2372)

2. phosphate acetyltransferase
   phosphate + acetyl-CoA ⇌ acetyl phosphate + CoA  (cytosol)
   Genes: SF2373

3. acetyl-CoA acetyltransferase
   2 acetyl-CoA ⇌ CoA + acetoacetyl-CoA  (cytosol)
   Genes: (SF2854) or (SF3921) or (SF2420)

4. Hypothetical protein YjeK
   L-lysine → L-β-lysine  (cytosol)
   Genes: SF4302